One subsystem of AGORA 1.03 Fusobacterium nucleatum subsp. nucleatum ATCC 25586, a genome-scale metabolic model of Fusobacterium nucleatum subsp. nucleatum ATCC 25586: 7 reactions and 5 genes.

- 2 Acetyl-CoA <-> Acetoacetyl-CoA + CoA in the cytosol. Acetyl Coenzyme A C-Acetyltransferase (EC 2.3.1.9), encoded by ((g.191.peg.210)) or ((g.191.peg.210)).
- chorismate + L-glutamine -> anthranilate + L-glutamate(1-) + H+ + pyruvate in the cytosol. anthranilate synthase (EC 4.1.3.27), encoded by g.191.peg.1424.
- chorismate + Ammonium -> anthranilate + H2O + H+ + pyruvate in the cytosol. anthranilate synthase 2 (EC 4.1.3.27), encoded by g.191.peg.1424.
- C-(3-Indolyl)-glycerol 3-phosphate + L-serine -> Glyceraldehyde 3-phosphate + H2O + L-tryptophan in the cytosol. tryptophan synthase (indoleglycerol phosphate) (EC 4.2.1.20), encoded by ((g.191.peg.1769)) or ((g.191.peg.750)).
- H2O + L-tryptophan -> Indole + Ammonium + pyruvate in the cytosol. Tryptophanase (L-tryptophan) irreversible, encoded by g.191.peg.1653.
- Indole + L-serine -> H2O + L-tryptophan in the cytosol. tryptophan synthase (indole) (EC 4.2.1.122, 4.2.1.20), encoded by ((g.191.peg.1769)) or ((g.191.peg.750)).
- C-(3-Indolyl)-glycerol 3-phosphate -> Glyceraldehyde 3-phosphate + Indole in the cytosol. tryptophan synthase (indoleglycerol phosphate) (EC 4.1.2.8, 4.2.1.20), encoded by ((g.191.peg.1769)) or ((g.191.peg.750)).

Subsystem: Tryptophan metabolism